# Lysine biosynthesis - Pseudoalteromonas sp. MM1
KEGG pathway psmm00300
Organism: Pseudoalteromonas sp. MM1 (Prokaryotes > Bacteria > other Gammaproteobacteria > Pseudoalteromonas)
Projected from a reference pathway through KEGG orthologs, so not all of it need apply to this organism.
Class: Metabolism > Amino acid metabolism

## Lysine biosynthesis, succinyl-DAP pathway, aspartate => lysine (module M00016, complete in this genome)
1. L-Aspartate => 4-Phospho-L-aspartate. ATP + L-Aspartate <=> ADP + 4-Phospho-L-aspartate (R00480, EC 2.7.2.4). Catalysed by aspartate kinase: PspMM1_06360, lysC (PspMM1_19480); bifunctional aspartokinase / homoserine dehydrogenase 1: thrA (PspMM1_07490); bifunctional aspartokinase / homoserine dehydrogenase 2: metL (PspMM1_03210).
2. 4-Phospho-L-aspartate => L-Aspartate 4-semialdehyde. L-Aspartate 4-semialdehyde + Orthophosphate + NADP+ <=> 4-Phospho-L-aspartate + NADPH + H+ (R02291, EC 1.2.1.11). Catalysed by aspartate-semialdehyde dehydrogenase: asd-2 (PspMM1_22470), asd (PspMM1_37660).
3. L-Aspartate 4-semialdehyde => (2S,4S)-4-Hydroxy-2,3,4,5-tetrahydrodipicolinate. L-Aspartate 4-semialdehyde + Pyruvate <=> (2S,4S)-4-Hydroxy-2,3,4,5-tetrahydrodipicolinate + H2O (R10147, EC 4.3.3.7). Catalysed by 4-hydroxy-tetrahydrodipicolinate synthase: dapA_2 (PspMM1_01980), dapA_3 (PspMM1_36230).
4. (2S,4S)-4-Hydroxy-2,3,4,5-tetrahydrodipicolinate => 2,3,4,5-Tetrahydrodipicolinate. 2,3,4,5-Tetrahydrodipicolinate + NAD+ + H2O <=> (2S,4S)-4-Hydroxy-2,3,4,5-tetrahydrodipicolinate + NADH + H+ (R04198, EC 1.17.1.8). Catalysed by 4-hydroxy-tetrahydrodipicolinate reductase: dapB (PspMM1_19830). Alternatively: 2,3,4,5-Tetrahydrodipicolinate + NADP+ + H2O <=> (2S,4S)-4-Hydroxy-2,3,4,5-tetrahydrodipicolinate + NADPH + H+ (R04199, EC 1.17.1.8). Catalysed by 4-hydroxy-tetrahydrodipicolinate reductase: dapB.
5. 2,3,4,5-Tetrahydrodipicolinate => N-Succinyl-2-L-amino-6-oxoheptanedioate. Succinyl-CoA + 2,3,4,5-Tetrahydrodipicolinate + H2O <=> CoA + N-Succinyl-2-L-amino-6-oxoheptanedioate (R04365, EC 2.3.1.117). Catalysed by 2,3,4,5-tetrahydropyridine-2,6-dicarboxylate N-succinyltransferase: dapD_1 (PspMM1_01970), dapD_2 (PspMM1_22110).
6. N-Succinyl-2-L-amino-6-oxoheptanedioate <=> N-Succinyl-LL-2,6-diaminoheptanedioate. N-Succinyl-LL-2,6-diaminoheptanedioate + 2-Oxoglutarate <=> N-Succinyl-2-L-amino-6-oxoheptanedioate + L-Glutamate (R04475, EC 2.6.1.17). Catalysed by acetylornithine/N-succinyldiaminopimelate aminotransferase: argD_1 (PspMM1_02310), argD_2 (PspMM1_36630).
7. N-Succinyl-LL-2,6-diaminoheptanedioate => LL-2,6-Diaminoheptanedioate. N-Succinyl-LL-2,6-diaminoheptanedioate + H2O <=> Succinate + LL-2,6-Diaminoheptanedioate (R02734, EC 3.5.1.18). Catalysed by succinyl-diaminopimelate desuccinylase: dapE_1 (PspMM1_14140), dapE_2 (PspMM1_22860).
8. LL-2,6-Diaminoheptanedioate <=> meso-2,6-Diaminoheptanedioate (R02735, EC 5.1.1.7). Catalysed by diaminopimelate epimerase: dapF (PspMM1_00980).
9. meso-2,6-Diaminoheptanedioate => L-Lysine. meso-2,6-Diaminoheptanedioate <=> L-Lysine + CO2 (R00451, EC 4.1.1.20). Catalysed by diaminopimelate decarboxylase: lysA (PspMM1_00990), PspMM1_01960.

## Further reactions
meso-2,6-Diaminoheptanedioate => UDP-N-acetylmuramoyl-L-alanyl-gamma-D-glutamyl-meso-2,6-diaminopimelate. ATP + UDP-N-acetylmuramoyl-L-alanyl-D-glutamate + meso-2,6-Diaminoheptanedioate <=> ADP + Orthophosphate + UDP-N-acetylmuramoyl-L-alanyl-gamma-D-glutamyl-meso-2,6-diaminopimelate (R02788, EC 6.3.2.13). Catalysed by UDP-N-acetylmuramoyl-L-alanyl-D-glutamate--2,6-diaminopimelate ligase: murE (PspMM1_26960).
UDP-N-acetylmuramoyl-L-alanyl-gamma-D-glutamyl-meso-2,6-diaminopimelate => UDP-N-acetylmuramoyl-L-alanyl-D-glutamyl-6-carboxy-L-lysyl-D-alanyl-D-alanine. ATP + UDP-N-acetylmuramoyl-L-alanyl-gamma-D-glutamyl-meso-2,6-diaminopimelate + D-Alanyl-D-alanine <=> ADP + Orthophosphate + UDP-N-acetylmuramoyl-L-alanyl-D-glutamyl-6-carboxy-L-lysyl-D-alanyl-D-alanine (R04617, EC 6.3.2.10). Catalysed by UDP-N-acetylmuramoyl-tripeptide--D-alanyl-D-alanine ligase: murF (PspMM1_26950).
L-Homoserine <=> L-Aspartate 4-semialdehyde. L-Homoserine + NAD+ <=> L-Aspartate 4-semialdehyde + NADH + H+ (R01773, EC 1.1.1.3). Catalysed by bifunctional aspartokinase / homoserine dehydrogenase 1: thrA; bifunctional aspartokinase / homoserine dehydrogenase 2: metL.
L-Homoserine <=> L-Aspartate 4-semialdehyde. L-Homoserine + NADP+ <=> L-Aspartate 4-semialdehyde + NADPH + H+ (R01775, EC 1.1.1.3). Catalysed by bifunctional aspartokinase / homoserine dehydrogenase 1: thrA; bifunctional aspartokinase / homoserine dehydrogenase 2: metL.

## Modules complete in this genome
Lysine biosynthesis, succinyl-DAP pathway, aspartate => lysine (M00016)
